Beta-alanine metabolism in Streptococcus agalactiae GB00264
Subsystem of AGORA2 Streptococcus agalactiae GB00264, a genome-scale metabolic model of Streptococcus agalactiae GB00264, version 2.01. It holds 5 reactions and 10 genes.

- 4-Aminobutanal + H2O + NAD+ -> 4-Aminobutanoate + 2 H+ + NADH in the cytosol. Aminobutyraldehyde Dehydrogenase (EC 1.2.1.-, 1.2.1.19, 1.2.1.3), encoded by WP_000542450.1 or SAG0322_RS116320.
- beta-Alanyl-CoA <-> H+ + Ammonium + acryloyl-CoA(4-) in the cytosol. beta-Alanyl-CoA cmmonia-lyase, encoded by WP_000164574.1 or SAG0322_RS113045.
- Anserine + H2O <-> 3-Methylhistidine + beta-alanine in the cytosol. beta-Alanyl-N(pai)-methyl-L-histidine hydrolase, encoded by SAG0322_RS117245.
- beta-Alanopine + H2O + NAD+ <-> beta-alanine + H+ + NADH + Pyruvate in the cytosol. N-(D-1-carboxyethyl)-beta-alanine:NAD+ oxidoreductase(beta-alanine-forming), encoded by QOR44_RS06445 [WP_000166043.1] or SAG0322_RS112865 or WP_000358402.1.
- H2O + N-Acetyl-beta-alanine <-> Acetate + beta-alanine in the cytosol. N-Acetyl-beta-alanine amidohydrolase, encoded by SAG0322_RS118665 or nagA [WP_000170470.1].